One subsystem of MM130.1 (migp11/consistency-analysis), a genome-scale metabolic model of an organism or community that the file does not name: 9 reactions and 1 gene.

1. NADH dehydrogenase (menaquinone-8 & 0 protons), EC 1.6.5.3
   NADH + H+ + Menaquinone 8 => Menaquinol 8 + NAD  (cytosol)
   Genes: GENE

2. NADH dehydrogenase (menaquinone-8 & 2 protons), EC 1.6.5.3
   NADH [cytosol] + 3 H+ [cytosol] + Menaquinone 8 [cytosol] <=> Menaquinol 8 [cytosol] + 2 H+ [extracellular] + NAD [cytosol]
   Genes: GENE

3. NADH dehydrogenase (ubiquinone-8 ), EC 1.6.5.3
   NADH + Ubiquinone-8 + H+ => Ubiquinol-8 + NAD  (cytosol)
   Genes: GENE

4. NADH dehydrogenase (demethylmenaquinone-8 & 0 protons), EC 1.6.5.3
   NADH + H+ + 2-Demethylmenaquinone 8 => 2-Demethylmenaquinol 8 + NAD  (cytosol)
   Genes: GENE

5. NADH dehydrogenase (demethylmenaquinone-8 & 2.8 protons), EC 1.6.5.3
   NADH [cytosol] + 3.8 H+ [cytosol] + 2-Demethylmenaquinone 8 [cytosol] <=> 2-Demethylmenaquinol 8 [cytosol] + 2.8 H+ [extracellular] + NAD [cytosol]
   Genes: GENE

6. NADPH Quinone Reductase (Ubiquinone-8), EC 1.6.99.6
   NADPH + Ubiquinone-8 + H+ => NADP + Ubiquinol-8  (cytosol)
   Genes: GENE

7. NADPH Quinone Reductase (Menaquinone-8), EC 1.6.99.6
   NADPH + H+ + Menaquinone 8 => NADP + Menaquinol 8  (cytosol)
   Genes: GENE

8. NADPH Quinone Reductase (2-Demethylmenaquinone-8), EC 1.6.99.6
   NADPH + H+ + 2-Demethylmenaquinone 8 => NADP + 2-Demethylmenaquinol 8  (cytosol)
   Genes: GENE

9. NADH dehydrogenase (ubiquinone-8 & 3.5 protons), EC 1.6.5.3
   NADH [cytosol] + Ubiquinone-8 [cytosol] + 4.5 H+ [cytosol] <=> Ubiquinol-8 [cytosol] + 3.5 H+ [extracellular] + NAD [cytosol]
   Genes: GENE

Subsystem: Respiratory Complex I